A KEGG organism pathway
Organism: Streptococcus iniae SF1 (Prokaryotes > Bacteria > Bacilli > Streptococcus)
Genes are placed on KEGG's reference pathway by orthology. The organism may not use every step.

## Reactions
  Succinate semialdehyde => Succinate. Succinate semialdehyde + NAD+ + H2O <=> Succinate + NADH + H+ (R00713, EC 1.2.1.16). Catalysed by succinate-semialdehyde dehydrogenase / glutarate-semialdehyde dehydrogenase: K710_0819.
  Succinate semialdehyde => Succinate. Succinate semialdehyde + NADP+ + H2O <=> Succinate + NADPH + H+ (R00714, EC 1.2.1.16, 1.2.1.79). Catalysed by succinate-semialdehyde dehydrogenase / glutarate-semialdehyde dehydrogenase: K710_0819.
  L-Glutamate <=> Ammonia + 2-Oxoglutarate. L-Glutamate + NADP+ + H2O <=> 2-Oxoglutarate + Ammonia + NADPH + H+ (R00248, EC 1.4.1.4). Catalysed by glutamate dehydrogenase (NADP+): K710_1163.
  L-Glutamate => L-Glutamine. ATP + L-Glutamate + Ammonia <=> ADP + Orthophosphate + L-Glutamine (R00253, EC 6.3.1.2). Catalysed by glutamine synthetase: K710_1904.
  2-Oxoglutaramate => 2-Oxoglutarate. 2-Oxoglutaramate + H2O <=> 2-Oxoglutarate + Ammonia (R00269, EC 3.5.1.3). Catalysed by omega-amidase: K710_0640.
  L-Glutamine => D-Glucosamine 6-phosphate. L-Glutamine + D-Fructose 6-phosphate <=> L-Glutamate + D-Glucosamine 6-phosphate (R00768, EC 2.6.1.16). Catalysed by glutamine---fructose-6-phosphate transaminase (isomerizing): K710_0941.
  L-Alanine <=> Pyruvate. L-Alanine + 2-Oxoglutarate <=> Pyruvate + L-Glutamate (R00258, EC 2.6.1.2). Catalysed by alanine-synthesizing transaminase: K710_1780.
  2-Oxosuccinamate => Oxaloacetate. 2-Oxosuccinamate + H2O <=> Oxaloacetate + Ammonia (R00348, EC 3.5.1.3). Catalysed by omega-amidase: K710_0640.
  L-Aspartate => L-Asparagine. ATP + L-Aspartate + Ammonia <=> AMP + Diphosphate + L-Asparagine (R00483, EC 6.3.1.1). Catalysed by aspartate--ammonia ligase: K710_0542.
  L-Asparagine => L-Aspartate. L-Asparagine + H2O <=> L-Aspartate + Ammonia (R00485, EC 3.5.1.1). Catalysed by L-asparaginase: K710_1784.
  L-Asparagine => 2-Oxosuccinamate. L-Asparagine + 2-Oxo acid <=> 2-Oxosuccinamate + L-Amino acid (R01346, EC 2.6.1.14). Catalysed by asparagine---oxo-acid transaminase: K710_1324.
  L-Aspartate => N6-(1,2-Dicarboxyethyl)-AMP. GTP + IMP + L-Aspartate <=> GDP + Orthophosphate + N6-(1,2-Dicarboxyethyl)-AMP (R01135, EC 6.3.4.4). Catalysed by adenylosuccinate synthase: K710_0187.
  N6-(1,2-Dicarboxyethyl)-AMP => Fumarate. N6-(1,2-Dicarboxyethyl)-AMP <=> Fumarate + AMP (R01083, EC 4.3.2.2). Catalysed by adenylosuccinate lyase: K710_0067.
  L-Aspartate => N-(L-Arginino)succinate. ATP + L-Citrulline + L-Aspartate <=> AMP + Diphosphate + N-(L-Arginino)succinate (R01954, EC 6.3.4.5). Catalysed by argininosuccinate synthase: K710_1961.
  N-(L-Arginino)succinate => Fumarate. N-(L-Arginino)succinate <=> Fumarate + L-Arginine (R01086, EC 4.3.2.1). Catalysed by argininosuccinate lyase: K710_1960.

Name of this pathway: Alanine, aspartate and glutamate metabolism - Streptococcus iniae SF1
KEGG pathway sik00250
Class: Metabolism > Amino acid metabolism
